Methionine Metabolism in an organism or community that the file does not name
Subsystem of lane121s003972_bin.2.s (franciscozorrilla/soil_auxo), a genome-scale metabolic model of an organism or community that the file does not name. It holds 12 reactions and 14 genes.
The model file names no subsystems; reactions are grouped by the subsystem or pathway that their identifiers have in BiGG, VMH, KEGG or MetaCyc, so a group may be only a fragment of its pathway.

- S-Adenosyl-L-homocysteine + H2O => Adenine + S-Ribosyl-L-homocysteine in the cytosol. S-adenosylhomocysteine nucleosidase (EC 3.2.2.9), encoded by NODE_366_length_2999_cov_2_977755_3.
- S-Ribosyl-L-homocysteine => 4,5-dihydroxy-2,3-pentanedione + L-Homocysteine in the cytosol. S-ribosylhomocysteine cleavage enzyme (EC 4.4.1.21), encoded by NODE_1073_length_1325_cov_2_390224_2.
- 4,5-dihydroxy-2,3-pentanedione => H2O + 4-hydroxy-5-methyl-3(2H)-furanone in the cytosol. 4,5-dihydroxy-2,3-pentanedione cyclization (spontaneous), spontaneous (no gene).
- L-Homocysteine + S-Methyl-L-methionine => H+ + 2 L-Methionine in the cytosol. Homocysteine Methyltransferase (EC 2.1.1.10), no gene assigned.
- ATP + H2O + L-Methionine => S-Adenosyl-L-methionine + Phosphate + Diphosphate in the cytosol. Methionine adenosyltransferase (EC 2.5.1.6), encoded by NODE_591_length_2224_cov_2_690265_1.
- Hydrogen peroxide + L-Methionine => H2O + L-methionine-R-sulfoxide in the cytosol. Methionine oxidation 2 (spontaneous), spontaneous (no gene).
- L-methionine-R-sulfoxide + Reduced thioredoxin => H2O + L-Methionine + Oxidized thioredoxin in the cytosol. L-methionine-R-sulfoxide reductase (EC 1.8.4.14), encoded by NODE_103_length_5375_cov_2_687995_2 or NODE_659_length_2093_cov_2_589286_3 or NODE_712_length_1973_cov_2_635021_2 or (NODE_103_length_5375_cov_2_687995_2 and NODE_888_length_1618_cov_3_341986_1) or (NODE_659_length_2093_cov_2_589286_3 and NODE_888_length_1618_cov_3_341986_1).
- 5-Methyltetrahydrofolate + L-Homocysteine => H+ + L-Methionine + 5,6,7,8-Tetrahydrofolate in the cytosol. Methionine synthase (EC 2.1.1.13), encoded by NODE_536_length_2380_cov_2_079027_1 or NODE_726_length_1946_cov_2_524880_2.
- L-Homoserine + Succinyl-CoA => Coenzyme A + O-Succinyl-L-homoserine in the cytosol. Homoserine O-succinyltransferase (EC 2.3.1.46), encoded by NODE_1111_length_1283_cov_3_057214_1.
- L-Cysteine + O-Succinyl-L-homoserine => L-Cystathionine + H+ + Succinate in the cytosol. O-succinylhomoserine lyase (L-cysteine) (EC 2.5.1.48), encoded by NODE_1196_length_1175_cov_2_729508_1.
- L-Cystathionine + H2O => L-Homocysteine + Ammonium + Pyruvate in the cytosol. Cystathionine b-lyase (EC 4.4.1.8), encoded by NODE_412_length_2800_cov_2_363937_3 or NODE_814_length_1743_cov_2_329532_2.
- L-Methionine Sulfoxide + Reduced thioredoxin => H2O + L-Methionine + Oxidized thioredoxin in the cytosol. L-methionine-S-oxide reductase (EC 1.8.4.13, 1.8.4.14), encoded by NODE_103_length_5375_cov_2_687995_2 or NODE_712_length_1973_cov_2_635021_2 or (NODE_103_length_5375_cov_2_687995_2 and NODE_17_length_9011_cov_2_909335_2) or (NODE_17_length_9011_cov_2_909335_2 and NODE_659_length_2093_cov_2_589286_3).